One carbon pool by folate in Desulfotomaculum ruminis (strain ATCC 23193 / DSM 2154 / NCIB 8452 / DL)
Subsystem of Path2Models BMID000000140903, a genome-scale metabolic model of Desulfotomaculum ruminis (strain ATCC 23193 / DSM 2154 / NCIB 8452 / DL). It holds 24 reactions and 21 genes.
The model assigns no subsystems; reactions are grouped by the KEGG pathway of their KEGG reaction, so a group may be only a fragment of its pathway. Arrows are two-way because the pipeline did not curate directions.

1. 5,10-methylenetetrahydrofolate,NADPH:dUMP C-methyltransferase (MNXR16754_i), EC 2.1.1.148
   H(+) + (6R)-5,10-methylenetetrahydrofolate + dUMP + NADPH <-> dTMP + NADP(+) + (6S)-5,6,7,8-tetrahydrofolate  (intracellular)
   Genes: Desru_0277 or MetaCyc_GCNL_472_MONOMER

2. 5,10-Methylenetetrahydrofolate:dUMP C-methyltransferase (MNXR5095_i), EC 2.1.1.45
   (6R)-5,10-methylenetetrahydrofolate + dUMP <-> dTMP + dihydrofolate(2-)  (intracellular)

3. 5,6,7,8-tetrahydrofolate:NADP+ oxidoreductase (MNXR1561_i), EC 1.5.1.3
   H(+) + dihydrofolate(2-) + NADPH <-> NADP(+) + (6S)-5,6,7,8-tetrahydrofolate  (intracellular)

4. 5-methyltetrahydrofolate:NADP+ oxidoreductase (MNXR3645_i), EC 1.5.1.20, 1.7.99.5
   H(+) + (6R)-5,10-methylenetetrahydrofolate + NADPH <-> 5-methyltetrahydrofolate(2-) + NADP(+)  (intracellular)
   Genes: Desru_1565

5. 5-Methyltetrahydrofolate:L-homocysteine S-methyltransferase (MNXR3495_i), EC 2.1.1.13, 2.1.1.14
   L-methionine zwitterion + (6S)-5,6,7,8-tetrahydrofolate <-> homocysteine zwitterion + 5-methyltetrahydrofolate(2-)  (intracellular)
   Genes: Desru_1547 or Desru_0884

6. 5-methyltetrahydrofolate:NAD+ oxidoreductase (MNXR3644_i), EC 1.5.1.20
   H(+) + NADH(2-) + (6R)-5,10-methylenetetrahydrofolate <-> 5-methyltetrahydrofolate(2-) + NAD(+)  (intracellular)
   Genes: Desru_1565 or MetaCyc_GCNL_1786_MONOMER

7. 5-methyltetrahydrofolate:ferredoxin oxidoreductase (MNXR8683_i), EC 1.5.7.1
   2 H(+) + 2 reduced ferredoxin + (6R)-5,10-methylenetetrahydrofolate <-> 2 oxidized ferredoxin + 5-methyltetrahydrofolate(2-)  (intracellular)
   Genes: Desru_1565

8. Trimethylsulfonium:tetrahydrofolate N-methyltransferase (MNXR15078_i), EC 2.1.1.19
   H(+) + 5-methyltetrahydrofolate(2-) + dimethyl sulfide <-> trimethylsulfonium + (6S)-5,6,7,8-tetrahydrofolate  (intracellular)

9. 10-Formyltetrahydrofolate:5'-phosphoribosylglycinamide formyltransferase (MNXR2551_i), EC 2.1.2.2
   H(+) + N(2)-formyl-N(1)-(5-phospho-D-ribosyl)glycinamide(2-) + (6S)-5,6,7,8-tetrahydrofolate <-> 10-formyltetrahydrofolate(2-) + N(1)-(5-phospho-D-ribosyl)glycinamide(1-)  (intracellular)
   Genes: Desru_1284 or Desru_0201 or Desru_1285 or MetaCyc_GCNL_1505_MONOMER

10. 10-Formyltetrahydrofolate:5'-phosphoribosyl-5-amino-4-imidazolecarboxamide formyltransferase (MNXR588_i), EC 2.1.2.3
   10-formyltetrahydrofolate(2-) + 5-amino-1-(5-phospho-D-ribosyl)imidazole-4-carboxamide(2-) <-> 5-formamido-1-(5-phospho-D-ribosyl)imidazole-4-carboxamide(2-) + (6S)-5,6,7,8-tetrahydrofolate  (intracellular)
   Genes: Desru_1285 or Desru_0201 or Desru_1284 or MetaCyc_GCNL_1506_MONOMER

11. 5,10-Methylenetetrahydrofolate:glycine hydroxymethyltransferase (MNXR2619_i), EC 2.1.2.1
   (6R)-5,10-methylenetetrahydrofolate + H2O + glycine <-> L-serine + (6S)-5,6,7,8-tetrahydrofolate  (intracellular)
   Genes: Desru_3402 or Desru_3700 or Desru_3283 or MetaCyc_GCNL_3651_MONOMER or MetaCyc_GCNL_3960_MONOMER

12. S-aminomethyldihydrolipoylprotein:(6S)-tetrahydrofolate aminomethyltransferase (ammonia-forming) (MNXR55550_i), EC 2.1.2.10
   NH4(+) + dihydrolipoylprotein + (6R)-5,10-methylenetetrahydrofolate <-> (6S)-5,6,7,8-tetrahydrofolate + S(8)-aminomethyldihydrolipoylprotein  (intracellular)
   Genes: Desru_3283 or Desru_3402 or Desru_3700

13. R04326 (MNXR15637_i), EC 2.1.2.2
   H2O + N(1)-(5-phospho-D-ribosyl)glycinamide(1-) + (6R)-5,10-methenyltetrahydrofolate <-> 2 H(+) + N(2)-formyl-N(1)-(5-phospho-D-ribosyl)glycinamide(2-) + (6S)-5,6,7,8-tetrahydrofolate  (intracellular)
   Genes: Desru_1284

14. 10-Formyltetrahydrofolate:L-methionyl-tRNA N-formyltransferase (MNXR55425_i), EC 2.1.2.9
   (6S)-5,6,7,8-tetrahydrofolate + N-formylmethionyl-tRNA(fMet) <-> 10-formyltetrahydrofolate(2-) + Met-tRNA(Met)  (intracellular)
   Genes: Desru_2313

15. 5,10-Methenyltetrahydrofolate 5-hydrolase (decyclizing) (MNXR3641_i), EC 3.5.4.9, 6.3.4.3
   H2O + (6R)-5,10-methenyltetrahydrofolate <-> H(+) + 10-formyltetrahydrofolate(2-)  (intracellular)
   Genes: Desru_3073

16. Formate:tetrahydrofolate ligase (ADP-forming) (MNXR2319_i), EC 3.5.4.9, 6.3.4.3
   ATP + formate + (6S)-5,6,7,8-tetrahydrofolate <-> 10-formyltetrahydrofolate(2-) + ADP + phosphate  (intracellular)
   Genes: Desru_0201 or Desru_1284 or Desru_1285 or MetaCyc_GCNL_390_MONOMER

17. 10-Formyltetrahydrofolate amidohydrolase (MNXR2317_i), EC 3.5.1.10
   H2O + 10-formyltetrahydrofolate(2-) <-> H(+) + formate + (6S)-5,6,7,8-tetrahydrofolate  (intracellular)

18. 5,10-Methylenetetrahydrofolate:D-alanine 2-hydroxymethyltransferase (MNXR14750_i), EC 2.1.2.7
   D-alanine zwitterion + (6R)-5,10-methylenetetrahydrofolate + H2O <-> 2-methylserine zwitterion + (6S)-5,6,7,8-tetrahydrofolate  (intracellular)
   Genes: Desru_3283 or Desru_3402 or Desru_3700

19. 5-Formiminotetrahydrofolate:glycine N-formiminotransferase (MNXR6198_i), EC 2.1.2.4
   glycine + 5-formimidoyltetrahydrofolate(2-) <-> N-formimidoylglycine zwitterion + (6S)-5,6,7,8-tetrahydrofolate  (intracellular)

20. 5,10-methylenetetrahydrofolate:NAD+ oxidoreductase (MNXR3643_i), EC 1.5.1.15, 1.5.1.5
   (6R)-5,10-methylenetetrahydrofolate + NAD(+) <-> NADH(2-) + (6R)-5,10-methenyltetrahydrofolate  (intracellular)
   Genes: Desru_3073

21. 5,10-methylenetetrahydrofolate:NADP+ oxidoreductase (MNXR3642_i), EC 1.5.1.5
   (6R)-5,10-methylenetetrahydrofolate + NADP(+) <-> (6R)-5,10-methenyltetrahydrofolate + NADPH  (intracellular)
   Genes: Desru_3073 or MetaCyc_GCNL_3322_MONOMER

22. 5-Formyltetrahydrofolate cyclo-ligase (ADP-forming) (MNXR55443_i), EC 6.3.3.2
   H(+) + ATP + 5-Formyltetrahydrofolate <-> H(+) + (6R)-5,10-methenyltetrahydrofolate + ADP + phosphate  (intracellular)
   Genes: Desru_0746

23. S-Aminomethyldihydrolipoylprotein:(6S)-tetrahydrofolate aminomethyltransferase (ammonia-forming) (MNXR55428_i), EC 2.1.2.10
   H2O + (6R)-5,10-methenyltetrahydrofolate <-> H(+) + 5-Formyltetrahydrofolate  (intracellular)
   Genes: Desru_3283

24. 5-Formiminotetrahydrofolate ammonia-lyase (cyclizing) (MNXR2315_i), EC 4.3.1.4
   2 H(+) + 5-formimidoyltetrahydrofolate(2-) <-> NH4(+) + (6R)-5,10-methenyltetrahydrofolate  (intracellular)